Cardiolipin Biosynthesis CL(16:1(9Z)/18:4(6Z,9Z,12Z,15Z)/18:1(9Z)/16:0) (SMP0284776)

Organism: Mus musculus
Category: Metabolite Pathway / Metabolic

Reactions among these elements:
1. Dihydroxyacetone phosphate + NADH => Glycerol 3-phosphate + NAD; catalyst: Glycerol-3-phosphate dehydrogenase [NAD(+)], cytoplasmic (Gpd1)
2. LysoPA(16:1(9Z)/0:0) + Stearidonoyl-CoA => Coenzyme A + PA(16:1(9Z)/18:4(6Z,9Z,12Z,15Z)); catalyst: 1-Acyl-sn-glycerol-3-phosphate acyltransferase epsilon

Proteins:
Glycerol-3-phosphate dehydrogenase [NAD(+)], cytoplasmic (Gpd1, P13707); Glycerol-3-phosphate dehydrogenase [NAD(+)], cytoplasmic (Gpd1, Q5DTS5); 1-Acyl-sn-glycerol-3-phosphate acyltransferase epsilon (Agpat5, Q9D1E8); 1-acyl-sn-glycerol-3-phosphate acyltransferase epsilon (Agpat5, Q8CGN6); Phosphatidate cytidylyltransferase 2 (Cds2, Q99L43); Phosphatidate cytidylyltransferase 2 (Cds2, Q6NSU1); CDP-diacylglycerol--glycerol-3-phosphate 3-phosphatidyltransferase, mitochondrial (Pgs1, Q8BHF7); CDP-diacylglycerol--glycerol-3-phosphate 3-phosphatidyltransferase, mitochondrial (Pgs1, Q8R4R7); Phosphatidylglycerophosphatase and protein-tyrosine phosphatase 1 (Ptpmt1, Q66GT5); Phosphatidylglycerophosphatase and protein-tyrosine phosphatase 1 (Ptpmt1, Q9D622); Glycerol-3-phosphate acyltransferase; Cardiolipin synthase

Genes in the diagram:
Gpam, Crls1

Metabolites:
CDP-DG(18:1(9Z)/16:0); Coenzyme A; Cytidine monophosphate; Cytidine triphosphate; Dihydroxyacetone phosphate; Glycerol 3-phosphate; Hydrogen Ion; LysoPA(16:1(9Z)/0:0); NAD; NADH; PA(16:1(9Z)/18:4(6Z,9Z,12Z,15Z)); PG(16:0/16:0); Phosphate; Pyrophosphate; Stearidonoyl-CoA; Water

Summary:
Cardiolipin (CL) is an important component of the inner mitochondrial membrane where it constitutes about 20% of the total lipid composition. It is essential for the optimal function of numerous enzymes that are involved in mitochondrial energy metabolism (Wikipedia). Cardiolipin biosynthesis occurs mainly in the mitochondria, but there also exists an alternative synthesis route for CDP-diacylglycerol that takes place in the endoplasmic reticulum. This second route may supplement this pathway. All membrane-localized enzymes are coloured dark green in the image. First, dihydroxyacetone phosphate (or glycerone phosphate) from glycolysis is used by the cytosolic enzyme glycerol-3-phosphate dehydrogenase [NAD(+)] to synthesize sn-glycerol 3-phosphate. Second, the mitochondrial outer membrane enzyme glycerol-3-phosphate acyltransferase esterifies an acyl-group to the sn-1 position of sn-glycerol 3-phosphate to form 1-acyl-sn-glycerol 3-phosphate (lysophosphatidic acid or LPA). Third, the enzyme 1-acyl-sn-glycerol-3-phosphate acyltransferase converts LPA into phosphatidic acid (PA or 1,2-diacyl-sn-glycerol 3-phosphate) by esterifying an acyl-group to the sn-2 position of the glycerol backbone. PA is then transferred to the inner mitochondrial membrane to continue cardiolipin synthesis. Fourth, magnesium-dependent phosphatidate cytidylyltransferase catalyzes the conversion of PA into CDP-diacylglycerol. Fifth, CDP-diacylglycerol--glycerol-3-phosphate 3-phosphatidyltransferase synthesizes phosphatidylglycerophosphate (PGP). Sixth, phosphatidylglycerophosphatase and protein-tyrosine phosphatase dephosphorylates PGP to form phosphatidylglycerol (PG). Last, cardiolipin synthase catalyzes the synthesis of cardiolipin by transferring a phosphatidyl group from a second CDP-diacylglycerol to PG. It requires a divalent metal cation cofactor.

References:
PMID 3027100, PMID 3755721, PMID 3015943, PMID 1721057, PMID 16682971, PMID 16141072